One subsystem of oxidative_stress_state (tracykuper/mimics), a genome-scale metabolic model of Pseudomonas aeruginosa UCBPP-PA14: 18 reactions and 15 genes.

1. Aspartate carbamoyltransferase, EC 2.1.3.2
   L-Aspartate + Carbamoylphosphate → Phosphate + 2 H+ + N-Carbamoyl-L-aspartate  (default)
   Genes: pyrB [PA14_05260]
   Rhea 20013, 20014; KEGG R01397; MetaNetX MNXR856

2. Dihydroorotase, EC 3.5.2.3
   H+ + N-Carbamoyl-L-aspartate → H2O + S-Dihydroorotate  (default)
   Genes: pyrC [PA14_18710]
   Rhea 24296, 24297; KEGG R01993; MetaNetX MNXR1576

3. dihydoorotic acid dehydrogenase (quinone8), EC 1.3.3.1, 1.3.5.2
   S-Dihydroorotate + Ubiquinone-8 → Orotate + Ubiquinol-8  (default)
   Genes: pyrD [PA14_24640]
   Rhea 28687, 28688; MetaNetX MNXR68704
   Note: *PY 06/11/14 Fixed the arrow from rightarrow to leqrightarrow. Was causing problems when I was checking mass imbalances. *JAB 04/16/14 - fixed ub8 ref; ASB 03/27/14 - tentative subsystem assignment; JAB 01/28/14 - MetaCyc indicates irreversibility

4. Orotate phosphoribosyltransferase, EC 2.4.2.10
   PRPP + Orotate → PPi + Orotidylic acid + H+  (default)
   Genes: pyrE [PA14_70370]
   Rhea 10380, 10381; KEGG R01870; MetaNetX MNXR69599
   Note: *JAB 01/31/14 - switched reaction directionality syntax, MetaCyc indicates reversibility and needs to be reversible for v6 growth

5. Orotidine-5'-phosphate decarboxylase, EC 4.1.1.23
   H+ + Orotidylic acid → CO2 + UMP  (default)
   Genes: pyrF [PA14_26890]
   Rhea 11596, 11597; KEGG R00965; MetaNetX MNXR3967

6. UMP kinase, EC 2.7.4.-, 2.7.4.14, 2.7.4.22, 2.7.4.4
   ATP + UMP → ADP + UDP  (default)
   Genes: pyrH [PA14_17080]
   Rhea 24400, 24401; KEGG R00158; MetaNetX MNXR70052

7. Cytidylate kinase (CMP), EC 2.7.4.14, 2.7.4.25
   ATP + CMP → ADP + CDP  (default)
   Genes: cmk [PA14_23320]
   Rhea 11600, 11601; KEGG R00512; MetaNetX MNXR68619

8. Ribonucleoside-diphosphate reductase (CDP), EC 1.17.4.1
   CDP + trdrd → H2O + dCDP + trdox  (default)
   Genes: nrdA [PA14_49460] and nrdB [PA14_49470]
   KEGG R02024; MetaNetX MNXR84122
   Note: *JAB 01/31/14 - switched reaction directionality syntax, function still matches SEED/MetaCyc

9. Cytidylate kinase (dCMP), EC 2.7.4.14, 2.7.4.25
   ADP + dCDP → ATP + dCMP  (default)
   Genes: cmk [PA14_23320]
   Rhea 25094, 25095; KEGG R01665; MetaNetX MNXR68625

10. Thioredoxin reductase (NADPH), EC 1.6.4.5, 1.8.1.9
   NADPH + H+ + trdox → NADP + trdrd  (default)
   Genes: trxB1 [PA14_30280] or trxB2 [PA14_53290]
   KEGG R02016; MetaNetX MNXR84310
   Note: *JAB 06/30/14 - correct according to KEGG

11. Ribonucleoside-diphosphate reductase (UDP), EC 1.17.4.1
   UDP + trdrd → H2O + dUDP + trdox  (default)
   Genes: nrdA [PA14_49460] and nrdB [PA14_49470]
   KEGG R02018; MetaNetX MNXR84124
   Note: *JAB 01/31/14 - switched reaction directionality syntax, function still matches SEED/MetaCyc

12. Uridylate kinase (dUMP), EC 2.7.4.4, 2.7.4.9
   ADP + dUDP → ATP + dUMP  (default)
   Genes: pyrH [PA14_17080]
   Rhea 30655, 30656; KEGG R02098; MetaNetX MNXR70065

13. Thymidylate synthase, EC 2.1.1.45
   5-10-Methylenetetrahydrofolate + dUMP → dTMP + Dihydrofolate  (default)
   Genes: thyA [PA14_04480]
   Rhea 12104, 12105; KEGG R02101; MetaNetX MNXR5095
   Note: *JAB 07/16/14 - corrected subsystem assignment

14. DTMP kinase, EC 2.7.4.12, 2.7.4.9
   ATP + dTMP → ADP + dTDP  (default)
   Genes: tmk [PA14_25740]
   Rhea 13517, 13518; KEGG R02094; MetaNetX MNXR68764 Closed in the default model.

15. Nucleoside-diphosphate kinase (ATP:dTDP), EC 2.7.4.6
   ATP + dTDP → ADP + TTP  (default)
   Genes: ndk [PA14_14820]
   Rhea 27682, 27683; KEGG R02093; MetaNetX MNXR69532

16. Nucleoside-diphosphate kinase (ATP:CDP), EC 2.7.4.6
   ATP + CDP → ADP + CTP  (default)
   Genes: ndk [PA14_14820]
   Rhea 25237, 25238; KEGG R00570; MetaNetX MNXR69531

17. Nucleoside-diphosphate kinase (ATP:UDP), EC 2.7.4.6
   ATP + UDP → ADP + UTP  (default)
   Genes: ndk [PA14_14820]
   Rhea 25098, 25099; KEGG R00156; MetaNetX MNXR69530

18. CTP synthase (glutamine), EC 6.3.4.2
   H2O + ATP + L-Glutamine + UTP → ADP + Phosphate + L-Glutamate + CTP + 2 H+  (default)
   Genes: pyrG [PA14_17290]
   Rhea 26426, 26427; KEGG R00573; MetaNetX MNXR32700

Subsystem: Pyrimidine metabolism